# Biosynthesis of cofactors - Gordonia sp. SMJS1
KEGG pathway gos01240
Organism: Gordonia sp. SMJS1 (Prokaryotes > Bacteria > Actinomycetota > Gordonia)
Projected from a reference pathway through KEGG orthologs, so not all of it need apply to this organism.
Only part of this genome's gene assignments is listed here.
Class: Pathway map

## Pyrimidine ribonucleotide biosynthesis, UMP => UDP/UTP,CDP/CTP (module M00052, complete in this genome)
Step 1: UMP <=> UDP. ATP + UMP <=> ADP + UDP (R00158, EC 2.7.4.22). Catalysed by uridylate kinase: pyrH (QAD21_10160).
Step 2: UDP <=> UTP. ATP + UDP <=> ADP + UTP (R00156, EC 2.7.4.6). Catalysed by nucleoside-diphosphate kinase: ndk (QAD21_09910).
Step 3: UTP => CTP. ATP + UTP + Ammonia <=> ADP + Orthophosphate + CTP (R00571, EC 6.3.4.2). Catalysed by CTP synthase: QAD21_14100. Alternatively: ATP + UTP + L-Glutamine + H2O <=> ADP + Orthophosphate + CTP + L-Glutamate (R00573, EC 6.3.4.2). Catalysed by CTP synthase: QAD21_14100.
Step 4: CTP <=> CDP. ATP + CDP <=> ADP + CTP (R00570, EC 2.7.4.6). Catalysed by nucleoside-diphosphate kinase: ndk.

## NAD biosynthesis, aspartate => quinolinate => NAD (module M00115, complete in this genome)
Step 1: L-Aspartate => Iminoaspartate. L-Aspartate + Oxygen <=> Iminoaspartate + Hydrogen peroxide (R00481, EC 1.4.3.16). Catalysed by L-aspartate oxidase: nadB (QAD21_22425).
Step 2: Iminoaspartate => Quinolinate. Quinolinate + 2 H2O + Orthophosphate <=> Iminoaspartate + Glycerone phosphate (R04292, EC 2.5.1.72). Catalysed by quinolinate synthase: nadA (QAD21_14765).
Step 3: Quinolinate => Nicotinate D-ribonucleotide. Nicotinate D-ribonucleotide + Diphosphate + CO2 <=> Quinolinate + 5-Phospho-alpha-D-ribose 1-diphosphate (R03348, EC 2.4.2.19). Catalysed by nicotinate-nucleotide pyrophosphorylase (carboxylating): nadC (QAD21_14760).
Step 4: Nicotinate D-ribonucleotide => Deamino-NAD+. ATP + Nicotinate D-ribonucleotide <=> Diphosphate + Deamino-NAD+ (R03005, EC 2.7.7.18). Catalysed by nicotinate-nucleotide adenylyltransferase: nadD (QAD21_16040).
Step 5: Deamino-NAD+ => NAD+. ATP + Deamino-NAD+ + Ammonia <=> AMP + Diphosphate + NAD+ (R00189, EC 6.3.1.5). Catalysed by NAD+ synthase: nadE (QAD21_19050).

## Coenzyme A biosynthesis, pantothenate => CoA (module M00120, complete in this genome)
Step 1: Pantothenate => D-4'-Phosphopantothenate. ATP + Pantothenate <=> ADP + D-4'-Phosphopantothenate (R03018, EC 2.7.1.33). Catalysed by type I pantothenate kinase: coaA (QAD21_07915).
Step 2: D-4'-Phosphopantothenate => (R)-4'-Phosphopantothenoyl-L-cysteine. CTP + D-4'-Phosphopantothenate + L-Cysteine <=> CMP + Diphosphate + (R)-4'-Phosphopantothenoyl-L-cysteine (R04231, EC 6.3.2.5). Catalysed by phosphopantothenoylcysteine decarboxylase / phosphopantothenate---cysteine ligase: coaBC (QAD21_11310).
Step 3: (R)-4'-Phosphopantothenoyl-L-cysteine => Pantetheine 4'-phosphate. (R)-4'-Phosphopantothenoyl-L-cysteine <=> Pantetheine 4'-phosphate + CO2 (R03269, EC 4.1.1.36). Catalysed by phosphopantothenoylcysteine decarboxylase / phosphopantothenate---cysteine ligase: coaBC.
Step 4: Pantetheine 4'-phosphate => Dephospho-CoA. ATP + Pantetheine 4'-phosphate <=> Diphosphate + Dephospho-CoA (R03035, EC 2.7.7.3). Catalysed by pantetheine-phosphate adenylyltransferase: coaD (QAD21_09965).
Step 5: Dephospho-CoA => CoA. ATP + Dephospho-CoA <=> ADP + CoA (R00130, EC 2.7.1.24). Catalysed by dephospho-CoA kinase: coaE (QAD21_14345).

## Lipoic acid biosynthesis, plants and bacteria, octanoyl-ACP => dihydrolipoyl-E2/H (module M00881, complete in this genome)
Step 1: Octanoyl-[acp] => [Lipoyl-carrier protein E2]-N6-octanoyl-L-lysine. Octanoyl-[acp] + Lipoyl-carrier protein E2 <=> [Lipoyl-carrier protein E2]-N6-octanoyl-L-lysine + Acyl-carrier protein (R12427, EC 2.3.1.181). Catalysed by lipoyl(octanoyl) transferase: lipB (QAD21_15300).
Step 2: [Lipoyl-carrier protein E2]-N6-octanoyl-L-lysine => Enzyme N6-(dihydrolipoyl)lysine. [Lipoyl-carrier protein E2]-N6-octanoyl-L-lysine + [Fe-S] cluster scaffold protein carrying a [4Fe-4S]2+ cluster + 2 S-Adenosyl-L-methionine + 2 Reduced [2Fe-2S] ferredoxin + 8 H+ <=> Enzyme N6-(dihydrolipoyl)lysine + [Fe-S] cluster scaffold protein + 2 Hydrogen sulfide + 4 Fe2+ + 2 L-Methionine + 2 5'-Deoxyadenosine + 2 Oxidized [2Fe-2S] ferredoxin (R12423, EC 2.8.1.8). Catalysed by lipoyl synthase: lipA (QAD21_15305).
Step 3: From the substrate of step 1: Octanoyl-[acp] => [Glycine cleavage system H]-N6-octanoyl-L-lysine. Octanoyl-[acp] + Glycine cleavage system H <=> [Glycine cleavage system H]-N6-octanoyl-L-lysine + Acyl-carrier protein (R12428, EC 2.3.1.181). Catalysed by lipoyl(octanoyl) transferase: lipB.
Step 4: [Glycine cleavage system H]-N6-octanoyl-L-lysine => Dihydrolipoylprotein. [Glycine cleavage system H]-N6-octanoyl-L-lysine + [Fe-S] cluster scaffold protein carrying a [4Fe-4S]2+ cluster + 2 S-Adenosyl-L-methionine + 2 Reduced [2Fe-2S] ferredoxin + 8 H+ <=> Dihydrolipoylprotein + [Fe-S] cluster scaffold protein + 2 Hydrogen sulfide + 4 Fe2+ + 2 L-Methionine + 2 5'-Deoxyadenosine + 2 Oxidized [2Fe-2S] ferredoxin (R12424, EC 2.8.1.8). Catalysed by lipoyl synthase: lipA.

## Adenine ribonucleotide biosynthesis, IMP => ADP,ATP (module M00049, complete in this genome)
Step 1: IMP => N6-(1,2-Dicarboxyethyl)-AMP. GTP + IMP + L-Aspartate <=> GDP + Orthophosphate + N6-(1,2-Dicarboxyethyl)-AMP (R01135, EC 6.3.4.4). Catalysed by adenylosuccinate synthase: QAD21_19760.
Step 2: N6-(1,2-Dicarboxyethyl)-AMP => AMP. N6-(1,2-Dicarboxyethyl)-AMP <=> Fumarate + AMP (R01083, EC 4.3.2.2). Catalysed by adenylosuccinate lyase: purB (QAD21_03770).
Step 3: AMP => ADP. Reaction R00127 or R00333.
Step 4: ADP => ATP. ATP + NDP <=> ADP + Nucleoside triphosphate (R00331, EC 2.7.4.6). Catalysed by nucleoside-diphosphate kinase: ndk.

## De novo pyrimidine biosynthesis, glutamine (+ PRPP) => UMP (module M00051, partly present)
Step 1: L-Glutamine => Carbamoyl phosphate. 2 ATP + L-Glutamine + HCO3- + H2O <=> 2 ADP + Orthophosphate + L-Glutamate + Carbamoyl phosphate (R00575, EC 6.3.5.5). Catalysed by carbamoyl-phosphate synthase large subunit: carB (QAD21_11265); carbamoyl-phosphate synthase small subunit: carA (QAD21_11260).
Step 2: Carbamoyl phosphate => N-Carbamoyl-L-aspartate. Carbamoyl phosphate + L-Aspartate <=> Orthophosphate + N-Carbamoyl-L-aspartate (R01397, EC 2.1.3.2). Catalysed by aspartate carbamoyltransferase catalytic subunit: QAD21_11245.
Step 3: N-Carbamoyl-L-aspartate => (S)-Dihydroorotate. (S)-Dihydroorotate + H2O <=> N-Carbamoyl-L-aspartate (R01993, EC 3.5.2.3). Catalysed by dihydroorotase: QAD21_11250.
Step 4: (S)-Dihydroorotate => Orotate. (S)-Dihydroorotate + Quinone <=> Orotate + Hydroquinone (R01868, EC 1.3.5.2). Catalysed by dihydroorotate dehydrogenase: QAD21_11730.
Step 5: Orotate + 5-Phospho-alpha-D-ribose 1-diphosphate => Orotidine 5'-phosphate. Orotidine 5'-phosphate + Diphosphate <=> Orotate + 5-Phospho-alpha-D-ribose 1-diphosphate (R01870, EC 2.4.2.10). Catalysed by orotate phosphoribosyltransferase: pyrE (QAD21_19820).
Step 6: Orotidine 5'-phosphate => UMP. Orotidine 5'-phosphate <=> UMP + CO2 (R00965, EC 4.1.1.23). Catalysed by orotidine-5'-phosphate decarboxylase: pyrF (QAD21_11270).

## Heme biosynthesis, plants and bacteria, glutamate => heme (module M00121, partly present)
Step 1: L-Glutamate => L-Glutamyl-tRNA(Glu). tRNA(Glu) + L-Glutamate + ATP <=> L-Glutamyl-tRNA(Glu) + Diphosphate + AMP (R05578, EC 6.1.1.17). Catalysed by glutamyl-tRNA synthetase: gluQRS (QAD21_02015), gltX (QAD21_16180).
Step 2: L-Glutamyl-tRNA(Glu) => (S)-4-Amino-5-oxopentanoate. Reaction R04109.
Step 3: (S)-4-Amino-5-oxopentanoate => 5-Aminolevulinate. 5-Aminolevulinate <=> (S)-4-Amino-5-oxopentanoate (R02272, EC 5.4.3.8). Catalysed by glutamate-1-semialdehyde 2,1-aminomutase: hemL (QAD21_04785).
Step 4: 5-Aminolevulinate => Porphobilinogen. 2 5-Aminolevulinate <=> Porphobilinogen + 2 H2O (R00036, EC 4.2.1.24). Catalysed by porphobilinogen synthase: hemB (QAD21_04640).
Step 5: Porphobilinogen => Hydroxymethylbilane. 4 Porphobilinogen + H2O <=> Hydroxymethylbilane + 4 Ammonia (R00084, EC 2.5.1.61). Catalysed by hydroxymethylbilane synthase: hemC (QAD21_04630).
Step 6: Hydroxymethylbilane => Uroporphyrinogen III. Reaction R03165.
Step 7: Uroporphyrinogen III => Coproporphyrinogen III. Uroporphyrinogen III <=> Coproporphyrinogen III + 4 CO2 (R03197, EC 4.1.1.37). Catalysed by uroporphyrinogen decarboxylase: hemE (QAD21_10875).
Step 8: Coproporphyrinogen III => Protoporphyrinogen IX. Reaction R03220 or R06895.
Step 9: Protoporphyrinogen IX => Protoporphyrin. Protoporphyrinogen IX + 3 Oxygen <=> Protoporphyrin + 3 Hydrogen peroxide (R03222, EC 1.3.3.4). Catalysed by protoporphyrinogen/coproporphyrinogen III oxidase: hemG (QAD21_10880).
Step 10: Protoporphyrin => Heme. Reaction R00310.

## Siroheme biosynthesis, glutamyl-tRNA => siroheme (module M00846, partly present)
Step 1: L-Glutamyl-tRNA(Glu) => (S)-4-Amino-5-oxopentanoate. Reaction R04109.
Step 2: (S)-4-Amino-5-oxopentanoate => 5-Aminolevulinate. Reaction R02272 (hemL), as in step 3 of module M00121.
Step 3: 5-Aminolevulinate => Porphobilinogen. Reaction R00036 (hemB), as in step 4 of module M00121.
Step 4: Porphobilinogen => Hydroxymethylbilane. Reaction R00084 (hemC), as in step 5 of module M00121.
Step 5: Hydroxymethylbilane => Uroporphyrinogen III. Reaction R03165.
Step 6: Uroporphyrinogen III => Precorrin 2. 2 S-Adenosyl-L-methionine + Uroporphyrinogen III <=> 2 S-Adenosyl-L-homocysteine + Precorrin 2 (R03194, EC 2.1.1.107). Catalysed by uroporphyrin-III C-methyltransferase / precorrin-2 dehydrogenase / sirohydrochlorin ferrochelatase: cobA (QAD21_10305).
Step 7: Precorrin 2 => Sirohydrochlorin. Precorrin 2 + NAD+ <=> Sirohydrochlorin + NADH + H+ (R03947, EC 1.3.1.76). Catalysed by uroporphyrin-III C-methyltransferase / precorrin-2 dehydrogenase / sirohydrochlorin ferrochelatase: cobA.
Step 8: Sirohydrochlorin => Siroheme. Siroheme + 2 H+ <=> Fe2+ + Sirohydrochlorin (R02864, EC 4.99.1.4). Catalysed by uroporphyrin-III C-methyltransferase / precorrin-2 dehydrogenase / sirohydrochlorin ferrochelatase: cobA.

## Pantothenate biosynthesis, valine/L-aspartate => pantothenate (module M00119, partly present)
Step 1: L-Valine <=> 3-Methyl-2-oxobutanoic acid. L-Valine + 2-Oxoglutarate <=> 3-Methyl-2-oxobutanoic acid + L-Glutamate (R01214, EC 2.6.1.42). Catalysed by branched-chain amino acid aminotransferase: QAD21_15275.
Step 2: 3-Methyl-2-oxobutanoic acid => 2-Dehydropantoate. 5,10-Methylenetetrahydrofolate + 3-Methyl-2-oxobutanoic acid + H2O <=> Tetrahydrofolate + 2-Dehydropantoate (R01226, EC 2.1.2.11). Catalysed by 3-methyl-2-oxobutanoate hydroxymethyltransferase: panB (QAD21_15365).
Step 3: 2-Dehydropantoate => (R)-Pantoate. Reaction R02472.
Step 4: New starting compound: L-Aspartate => beta-Alanine. L-Aspartate <=> beta-Alanine + CO2 (R00489, EC 4.1.1.11). Catalysed by aspartate 1-decarboxylase: QAD21_19535.
Step 5: (R)-Pantoate + beta-Alanine => Pantothenate. ATP + (R)-Pantoate + beta-Alanine <=> AMP + Diphosphate + Pantothenate (R02473, EC 6.3.2.1). Catalysed by pantoate--beta-alanine ligase: panC (QAD21_19540).

## Thiamine biosynthesis, archaea, AIR (+ NAD+) => TMP/TPP (module M00896, partly present)
Step 1: Glycine + NAD+ => ADP-5-ethyl-4-methylthiazole-2-carboxylate. Reaction R12026.
Step 2: ADP-5-ethyl-4-methylthiazole-2-carboxylate => 2-(2-Carboxy-4-methylthiazol-5-yl)ethyl phosphate. Reaction R10711.
Step 3: New starting compound: Aminoimidazole ribotide => 4-Amino-2-methyl-5-(phosphooxymethyl)pyrimidine. Aminoimidazole ribotide + S-Adenosyl-L-methionine <=> 4-Amino-2-methyl-5-(phosphooxymethyl)pyrimidine + 5'-Deoxyadenosine + L-Methionine + Formate + CO (R03472, EC 4.1.99.17). Catalysed by phosphomethylpyrimidine synthase: thiC (QAD21_02895).
Step 4: 4-Amino-2-methyl-5-(phosphooxymethyl)pyrimidine => 4-Amino-5-hydroxymethyl-2-methylpyrimidine diphosphate. ATP + 4-Amino-2-methyl-5-(phosphooxymethyl)pyrimidine <=> ADP + 4-Amino-5-hydroxymethyl-2-methylpyrimidine diphosphate (R04509, EC 2.7.4.7). Catalysed by hydroxymethylpyrimidine/phosphomethylpyrimidine kinase: thiD (QAD21_02890).
Step 5: 4-Amino-5-hydroxymethyl-2-methylpyrimidine diphosphate + 2-(2-Carboxy-4-methylthiazol-5-yl)ethyl phosphate => Thiamin monophosphate. 4-Amino-5-hydroxymethyl-2-methylpyrimidine diphosphate + 2-(2-Carboxy-4-methylthiazol-5-yl)ethyl phosphate <=> Thiamin monophosphate + Diphosphate + CO2 (R10712, EC 2.5.1.3). Catalysed by thiamine-phosphate pyrophosphorylase: thiE (QAD21_21590).
Step 6: Thiamin monophosphate => Thiamin diphosphate. Reaction R00617.

## Further reactions
* Cobalt-precorrin 4 => Cobalt-precorrin 5A. Cobalt-precorrin 4 + S-Adenosyl-L-methionine <=> Cobalt-precorrin 5A + S-Adenosyl-L-homocysteine (R05810, EC 2.1.1.271). Catalysed by precorrin-4/cobalt-precorrin-4 C11-methyltransferase: cobM (QAD21_11955).
* Cobalt-dihydro-precorrin 6 => Cobalt-precorrin 7. Cobalt-dihydro-precorrin 6 + S-Adenosyl-L-methionine <=> Cobalt-precorrin 7 + S-Adenosyl-L-homocysteine + CO2 (R07774, EC 2.1.1.196). Catalysed by precorrin-6B C5,15-methyltransferase / cobalt-precorrin-6B C5,C15-methyltransferase: cbiE (QAD21_11950).
* Cobalt-precorrin 7 => Cobalt-precorrin 8. Cobalt-precorrin 7 + S-Adenosyl-L-methionine <=> Cobalt-precorrin 8 + S-Adenosyl-L-homocysteine (R07775, EC 2.1.1.289). Catalysed by precorrin-6B C5,15-methyltransferase / cobalt-precorrin-6B C5,C15-methyltransferase: cbiE.
* Isochorismate => 2-Succinyl-5-enolpyruvyl-6-hydroxy-3-cyclohexene-1-carboxylate. Isochorismate + 2-Oxoglutarate <=> 2-Succinyl-5-enolpyruvyl-6-hydroxy-3-cyclohexene-1-carboxylate + CO2 (R08165, EC 2.2.1.9). Catalysed by 2-succinyl-5-enolpyruvyl-6-hydroxy-3-cyclohexene-1-carboxylate synthase: menD (QAD21_04980).
* 2-Succinylbenzoate => 2-Succinylbenzoyl-CoA. ATP + 2-Succinylbenzoate + CoA <=> AMP + Diphosphate + 2-Succinylbenzoyl-CoA (R04030, EC 6.2.1.26). Catalysed by o-succinylbenzoate---CoA ligase: menE (QAD21_04870).
* 2-Succinylbenzoyl-CoA => 1,4-Dihydroxy-2-naphthoyl-CoA. 2-Succinylbenzoyl-CoA <=> 1,4-Dihydroxy-2-naphthoyl-CoA + H2O (R07263, EC 4.1.3.36). Catalysed by naphthoate synthase: QAD21_04915.
* Precorrin 3A => Precorrin 3B. Precorrin 3A + Oxygen + NADH + H+ <=> Precorrin 3B + NAD+ + H2O (R05217, EC 1.14.13.83). Catalysed by precorrin-3B synthase: cobG (QAD21_11975).
* Precorrin 4 => Precorrin 5. S-Adenosyl-L-methionine + Precorrin 4 <=> S-Adenosyl-L-homocysteine + Precorrin 5 (R05181, EC 2.1.1.133). Catalysed by precorrin-4/cobalt-precorrin-4 C11-methyltransferase: cobM.
* Precorrin 5 => Precorrin 6X. Precorrin 6X + Acetate + S-Adenosyl-L-homocysteine <=> Precorrin 5 + S-Adenosyl-L-methionine + H2O (R05219, EC 2.1.1.152). Catalysed by precorrin-6A synthase: cobF (QAD21_06425).
* Precorrin 6Y => Precorrin 8X. 2 S-Adenosyl-L-methionine + Precorrin 6Y <=> 2 S-Adenosyl-L-homocysteine + Precorrin 8X + CO2 (R05149, EC 2.1.1.132). Catalysed by precorrin-6B C5,15-methyltransferase / cobalt-precorrin-6B C5,C15-methyltransferase: cbiE.
* GTP => 2,5-Diamino-6-(5-phospho-D-ribosylamino)pyrimidin-4(3H)-one. GTP + 4 H2O <=> Formate + 2,5-Diamino-6-(5-phospho-D-ribosylamino)pyrimidin-4(3H)-one + 2 Orthophosphate (R00425, EC 3.5.4.25). Catalysed by 3,4-dihydroxy 2-butanone 4-phosphate synthase / GTP cyclohydrolase II: QAD21_11380.
* 2,5-Diamino-6-(5-phospho-D-ribosylamino)pyrimidin-4(3H)-one => 5-Amino-6-(5'-phosphoribosylamino)uracil. 2,5-Diamino-6-(5-phospho-D-ribosylamino)pyrimidin-4(3H)-one + H2O <=> 5-Amino-6-(5'-phosphoribosylamino)uracil + Ammonia (R03459, EC 3.5.4.26). Catalysed by diaminohydroxyphosphoribosylaminopyrimidine deaminase / 5-amino-6-(5-phosphoribosylamino)uracil reductase: ribD (QAD21_11370).
* 5-Amino-6-(5'-phosphoribosylamino)uracil => 5-Amino-6-(5'-phospho-D-ribitylamino)uracil. 5-Amino-6-(5'-phospho-D-ribitylamino)uracil + NADP+ <=> 5-Amino-6-(5'-phosphoribosylamino)uracil + NADPH + H+ (R03458, EC 1.1.1.193). Catalysed by diaminohydroxyphosphoribosylaminopyrimidine deaminase / 5-amino-6-(5-phosphoribosylamino)uracil reductase: ribD.
* D-Ribulose 5-phosphate => L-3,4-Dihydroxybutan-2-one 4-phosphate. D-Ribulose 5-phosphate <=> L-3,4-Dihydroxybutan-2-one 4-phosphate + Formate (R07281, EC 4.1.99.12). Catalysed by 3,4-dihydroxy 2-butanone 4-phosphate synthase / GTP cyclohydrolase II: QAD21_11380.
* 5-Amino-6-(1-D-ribitylamino)uracil + L-3,4-Dihydroxybutan-2-one 4-phosphate => 6,7-Dimethyl-8-(D-ribityl)lumazine. 5-Amino-6-(1-D-ribitylamino)uracil + L-3,4-Dihydroxybutan-2-one 4-phosphate <=> 6,7-Dimethyl-8-(D-ribityl)lumazine + 2 H2O + Orthophosphate (R04457, EC 2.5.1.78). Catalysed by 6,7-dimethyl-8-ribityllumazine synthase: ribH (QAD21_11385).
* Demethylmenaquinol => Menaquinol. Demethylmenaquinol + S-Adenosyl-L-methionine <=> Menaquinol + S-Adenosyl-L-homocysteine (R09736, EC 2.1.1.163). Catalysed by demethylmenaquinone methyltransferase / 2-methoxy-6-polyprenyl-1,4-benzoquinol methylase: QAD21_05000.
* 2-Methoxy-6-all-trans-polyprenyl-1,4-benzoquinol => 5-Methoxy-2-methyl-3-(all-trans-polyprenyl)benzene-1,4-diol. S-Adenosyl-L-methionine + 2-Methoxy-6-all-trans-polyprenyl-1,4-benzoquinol <=> S-Adenosyl-L-homocysteine + 5-Methoxy-2-methyl-3-(all-trans-polyprenyl)benzene-1,4-diol (R09737, EC 2.1.1.201). Catalysed by demethylmenaquinone methyltransferase / 2-methoxy-6-polyprenyl-1,4-benzoquinol methylase: QAD21_05000.
* Cob(II)yrinate a,c diamide => Adenosyl cobyrinate a,c diamide. 2 ATP + 2 Cob(II)yrinate a,c diamide + [Reduced NADPH---hemoprotein reductase] <=> 2 Triphosphate + 2 Adenosyl cobyrinate a,c diamide + [Oxidized NADPH---hemoprotein reductase] (R12184, EC 2.5.1.17). Catalysed by cob(I)alamin adenosyltransferase: cobO (QAD21_10275).
* Dimethylbenzimidazole => N1-(5-Phospho-alpha-D-ribosyl)-5,6-dimethylbenzimidazole. Nicotinate D-ribonucleotide + Dimethylbenzimidazole <=> Nicotinate + N1-(5-Phospho-alpha-D-ribosyl)-5,6-dimethylbenzimidazole + H+ (R04148, EC 2.4.2.21). Catalysed by nicotinate-nucleotide--dimethylbenzimidazole phosphoribosyltransferase: cobT (QAD21_15265).
* Coproporphyrinogen III => Coproporphyrin III. Coproporphyrinogen III + 3 Oxygen <=> Coproporphyrin III + 3 Hydrogen peroxide (R04178, EC 1.3.3.15). Catalysed by protoporphyrinogen/coproporphyrinogen III oxidase: hemG.
* Glycine => Iminoglycine. Glycine + Oxygen <=> Iminoglycine + Hydrogen peroxide (R07463, EC 1.4.3.19). Catalysed by glycine oxidase: thiO (QAD21_21585).
* D-Fructose 6-phosphate => D-Mannose 6-phosphate. D-Mannose 6-phosphate <=> D-Fructose 6-phosphate (R00772, EC 5.3.1.8). Catalysed by mannose-6-phosphate isomerase: manA (QAD21_16530).
* D-Mannose 1-phosphate => GDP-mannose. GTP + D-Mannose 1-phosphate <=> Diphosphate + GDP-mannose (R00885, EC 2.7.7.13). Catalysed by mannose-1-phosphate guanylyltransferase: QAD21_08905.
* 7,8-Dihydroneopterin => 6-(Hydroxymethyl)-7,8-dihydropterin. 7,8-Dihydroneopterin <=> Glycolaldehyde + 6-(Hydroxymethyl)-7,8-dihydropterin (R03504, EC 4.1.2.25). Catalysed by 7,8-dihydroneopterin aldolase/epimerase/oxygenase: folB (QAD21_19575).
* 6-(Hydroxymethyl)-7,8-dihydropterin => Dihydropteroate. 6-(Hydroxymethyl)-7,8-dihydropterin + 4-Aminobenzoate <=> Dihydropteroate + H2O (R03066, EC 2.5.1.15). Catalysed by dihydropteroate synthase: folP (QAD21_19580).
* 6-Hydroxymethyl-7,8-dihydropterin diphosphate => Dihydropteroate. 6-Hydroxymethyl-7,8-dihydropterin diphosphate + 4-Aminobenzoate <=> Diphosphate + Dihydropteroate (R03067, EC 2.5.1.15). Catalysed by dihydropteroate synthase: folP.
* D-Glucose 1-phosphate => UDP-glucose. UTP + D-Glucose 1-phosphate <=> Diphosphate + UDP-glucose (R00289, EC 2.7.7.9). Catalysed by UTP--glucose-1-phosphate uridylyltransferase: QAD21_06840.
* UDP-glucose => UDP-glucuronate. UDP-glucose + H2O + 2 NAD+ <=> UDP-glucuronate + 2 NADH + 2 H+ (R00286, EC 1.1.1.22). Catalysed by UDPglucose 6-dehydrogenase: QAD21_05450, QAD21_21370.
* 2-Oxo-3-hydroxy-4-phosphobutanoate <=> O-Phospho-4-hydroxy-L-threonine. O-Phospho-4-hydroxy-L-threonine + 2-Oxoglutarate <=> 2-Oxo-3-hydroxy-4-phosphobutanoate + L-Glutamate (R05085, EC 2.6.1.52). Catalysed by phosphoserine aminotransferase: serC (QAD21_06070).
* (2S)-2-Phospholactate => (2S)-Lactyl-2-diphospho-5'-guanosine. (2S)-2-Phospholactate + GTP <=> (2S)-Lactyl-2-diphospho-5'-guanosine + Diphosphate (R09397, EC 2.7.7.68). Catalysed by 2-phospho-L-lactate/phosphoenolpyruvate guanylyltransferase: cofC (QAD21_16130).
* (2S)-Lactyl-2-diphospho-5'-guanosine + 7,8-Didemethyl-8-hydroxy-5-deazariboflavin => Coenzyme F420-0. 7,8-Didemethyl-8-hydroxy-5-deazariboflavin + (2S)-Lactyl-2-diphospho-5'-guanosine <=> Coenzyme F420-0 + GMP (R09398, EC 2.7.8.28). Catalysed by LPPG:FO 2-phospho-L-lactate transferase: cofD (QAD21_16555).
* GTP => (8S)-3',8-Cyclo-7,8-dihydroguanosine 5'-triphosphate. GTP + S-Adenosyl-L-methionine + Reduced acceptor <=> (8S)-3',8-Cyclo-7,8-dihydroguanosine 5'-triphosphate + 5'-Deoxyadenosine + L-Methionine + Acceptor (R09394, EC 4.1.99.22). Catalysed by GTP 3',8-cyclase: moaA (QAD21_05925).
* (8S)-3',8-Cyclo-7,8-dihydroguanosine 5'-triphosphate => Precursor Z. (8S)-3',8-Cyclo-7,8-dihydroguanosine 5'-triphosphate + H2O <=> Precursor Z + Diphosphate (R11372, EC 4.6.1.17). Catalysed by cyclic pyranopterin monophosphate synthase: moaC (QAD21_05900).
* 3-Aminopropanal => beta-Alanine. 3-Aminopropanal + NAD+ + H2O <=> beta-Alanine + NADH + H+ (R00904, EC 1.2.1.3). Catalysed by aldehyde dehydrogenase (NAD+): QAD21_04330, QAD21_07620, QAD21_18760, QAD21_20610.
* D-Ribose 5-phosphate + D-Glyceraldehyde 3-phosphate + L-Glutamine => Pyridoxal phosphate. D-Ribose 5-phosphate + D-Glyceraldehyde 3-phosphate + L-Glutamine <=> Pyridoxal phosphate + L-Glutamate + 3 H2O + Orthophosphate (R10089, EC 4.3.3.6). Catalysed by pyridoxal 5'-phosphate synthase pdxS subunit: pdxS (QAD21_11045); pyridoxal 5'-phosphate synthase pdxT subunit: pdxT (QAD21_11070).
* Chorismate => 4-Amino-4-deoxychorismate. Chorismate + L-Glutamine <=> 4-Amino-4-deoxychorismate + L-Glutamate (R01716, EC 2.6.1.85). Catalysed by para-aminobenzoate synthetase: pabB (QAD21_14025).
* GTP => 7,8-Dihydroneopterin 3'-triphosphate. GTP + H2O <=> 7,8-Dihydroneopterin 3'-triphosphate + Formate (R00424, EC 3.5.4.16). Catalysed by GTP cyclohydrolase IA: folE (QAD21_19585).
* 4-Methyl-5-(2-phosphooxyethyl)thiazole + 4-Amino-5-hydroxymethyl-2-methylpyrimidine diphosphate => Thiamin monophosphate. 4-Amino-5-hydroxymethyl-2-methylpyrimidine diphosphate + 4-Methyl-5-(2-phosphooxyethyl)thiazole <=> Diphosphate + Thiamin monophosphate (R03223, EC 2.5.1.3). Catalysed by thiamine-phosphate pyrophosphorylase: thiE.
* 4-Amino-5-hydroxymethyl-2-methylpyrimidine => 4-Amino-2-methyl-5-(phosphooxymethyl)pyrimidine. ATP + 4-Amino-5-hydroxymethyl-2-methylpyrimidine <=> ADP + 4-Amino-2-methyl-5-(phosphooxymethyl)pyrimidine (R03471, EC 2.7.1.49). Catalysed by hydroxymethylpyrimidine/phosphomethylpyrimidine kinase: thiD.
* Enzyme N6-(dihydrolipoyl)lysine <=> Enzyme N6-(lipoyl)lysine. Enzyme N6-(dihydrolipoyl)lysine + NAD+ <=> Enzyme N6-(lipoyl)lysine + NADH + H+ (R07618, EC 1.8.1.4). Catalysed by dihydrolipoyl dehydrogenase: lpdA (QAD21_03375), lpdA (QAD21_22880).
* L-Methionine => S-Adenosyl-L-methionine. Orthophosphate + Diphosphate + S-Adenosyl-L-methionine <=> ATP + L-Methionine + H2O (R00177, EC 2.5.1.6). Catalysed by S-adenosylmethionine synthetase: metK (QAD21_11315).
* Cob(I)alamin => Cobamide coenzyme. ATP + Cob(I)alamin <=> Triphosphate + Cobamide coenzyme (R01492, EC 2.5.1.17). Catalysed by cob(I)alamin adenosyltransferase: cobO.
* Reduced FMN => Dimethylbenzimidazole. Reduced FMN + Oxygen <=> Dimethylbenzimidazole + D-Erythrose 4-phosphate + H2O (R09083, EC 1.13.11.79). Catalysed by 5,6-dimethylbenzimidazole synthase: bluB (QAD21_10105).

## Other genes on the map
* folK (QAD21_19570): 2-amino-4-hydroxy-6-hydroxymethyldihydropteridine diphosphokinase [K00950; EC 2.7.6.3]

## Modules complete in this genome
* Adenine ribonucleotide biosynthesis, IMP => ADP,ATP (M00049)
* Pyrimidine ribonucleotide biosynthesis, UMP => UDP/UTP,CDP/CTP (M00052)
* NAD biosynthesis, aspartate => quinolinate => NAD (M00115)
* Coenzyme A biosynthesis, pantothenate => CoA (M00120)
* Lipoic acid biosynthesis, plants and bacteria, octanoyl-ACP => dihydrolipoyl-E2/H (M00881)
* Pyridoxal phosphate biosynthesis, R5P + glyceraldehyde-3P + glutamine => pyridoxal-P (M00916)
